Pathway: Valine, leucine and isoleucine biosynthesis - Ralstonia solanacearum CFBP2957
KEGG pathway rsc00290
Organism: Ralstonia solanacearum CFBP2957 (Prokaryotes > Bacteria > Betaproteobacteria > Ralstonia)
Derived from the reference map by orthology, which does not show that the pathway is active here.
Class: Metabolism > Amino acid metabolism

## Valine/isoleucine biosynthesis, pyruvate => valine / 2-oxobutanoate => isoleucine (module M00019, complete in this genome)
Step 1: Pyruvate => (S)-2-Acetolactate. (S)-2-Acetolactate + CO2 <=> 2 Pyruvate (R00226, EC 2.2.1.6). Catalysed by acetolactate synthase I/II/III large subunit: ilvI (RCFBP_11312), ilvG (RCFBP_20077); acetolactate synthase I/III small subunit: ilvH (RCFBP_11313).
Step 2: (S)-2-Acetolactate <=> 3-Hydroxy-3-methyl-2-oxobutanoic acid (R05071, EC 1.1.1.86). Catalysed by ketol-acid reductoisomerase: ilvC (RCFBP_11314).
Step 3: 3-Hydroxy-3-methyl-2-oxobutanoic acid <=> (R)-2,3-Dihydroxy-3-methylbutanoate. (R)-2,3-Dihydroxy-3-methylbutanoate + NADP+ <=> 3-Hydroxy-3-methyl-2-oxobutanoic acid + NADPH + H+ (R04440, EC 1.1.1.86). Catalysed by ketol-acid reductoisomerase: ilvC.
- Alternative to steps 2-3: (S)-2-Acetolactate => (R)-2,3-Dihydroxy-3-methylbutanoate. (R)-2,3-Dihydroxy-3-methylbutanoate + NADP+ <=> (S)-2-Acetolactate + NADPH + H+ (R04439, EC 1.1.1.86). Catalysed by ketol-acid reductoisomerase: ilvC.
Step 4: (R)-2,3-Dihydroxy-3-methylbutanoate => 3-Methyl-2-oxobutanoic acid. (R)-2,3-Dihydroxy-3-methylbutanoate <=> 3-Methyl-2-oxobutanoic acid + H2O (R04441, EC 4.2.1.9). Catalysed by dihydroxy-acid dehydratase: ilvD (RCFBP_11014).
Step 5: 3-Methyl-2-oxobutanoic acid => L-Valine. L-Valine + 2-Oxoglutarate <=> 3-Methyl-2-oxobutanoic acid + L-Glutamate (R01214, EC 2.6.1.42). Catalysed by branched-chain amino acid aminotransferase: ilvE (RCFBP_20907).
Step 6: New starting compound: 2-Oxobutanoate => (S)-2-Aceto-2-hydroxybutanoate. Pyruvate + 2-Oxobutanoate <=> (S)-2-Aceto-2-hydroxybutanoate + CO2 (R08648, EC 2.2.1.6). Catalysed by acetolactate synthase I/II/III large subunit: ilvI, ilvG; acetolactate synthase I/III small subunit: ilvH.
Step 7: (S)-2-Aceto-2-hydroxybutanoate <=> (R)-3-Hydroxy-3-methyl-2-oxopentanoate (R05069, EC 1.1.1.86). Catalysed by ketol-acid reductoisomerase: ilvC.
Step 8: (R)-3-Hydroxy-3-methyl-2-oxopentanoate <=> (R)-2,3-Dihydroxy-3-methylpentanoate. (R)-2,3-Dihydroxy-3-methylpentanoate + NADP+ <=> (R)-3-Hydroxy-3-methyl-2-oxopentanoate + NADPH + H+ (R05068, EC 1.1.1.86). Catalysed by ketol-acid reductoisomerase: ilvC.
Step 9: (R)-2,3-Dihydroxy-3-methylpentanoate => (S)-3-Methyl-2-oxopentanoic acid. (R)-2,3-Dihydroxy-3-methylpentanoate <=> (S)-3-Methyl-2-oxopentanoic acid + H2O (R05070, EC 4.2.1.9). Catalysed by dihydroxy-acid dehydratase: ilvD.
Step 10: (S)-3-Methyl-2-oxopentanoic acid => L-Isoleucine. L-Isoleucine + 2-Oxoglutarate <=> (S)-3-Methyl-2-oxopentanoic acid + L-Glutamate (R02199, EC 2.6.1.42). Catalysed by branched-chain amino acid aminotransferase: ilvE.

## Leucine biosynthesis, 2-oxoisovalerate => 2-oxoisocaproate (module M00432, complete in this genome)
Step 1: 3-Methyl-2-oxobutanoic acid + Acetyl-CoA => alpha-Isopropylmalate. alpha-Isopropylmalate + CoA <=> Acetyl-CoA + 3-Methyl-2-oxobutanoic acid + H2O (R01213, EC 2.3.3.13). Catalysed by 2-isopropylmalate synthase: leuA (RCFBP_11317).
Step 2: alpha-Isopropylmalate <=> (2R,3S)-3-Isopropylmalate. alpha-Isopropylmalate <=> 2-Isopropylmaleate + H2O (R03968, EC 4.2.1.33). Catalysed by 3-isopropylmalate/(R)-2-methylmalate dehydratase large subunit: leuC (RCFBP_11395); 3-isopropylmalate/(R)-2-methylmalate dehydratase small subunit: leuD (RCFBP_11396). Then: (2R,3S)-3-Isopropylmalate <=> 2-Isopropylmaleate + H2O (R04001, EC 4.2.1.33). Catalysed by 3-isopropylmalate/(R)-2-methylmalate dehydratase large subunit: leuC; 3-isopropylmalate/(R)-2-methylmalate dehydratase small subunit: leuD.
Step 3: (2R,3S)-3-Isopropylmalate => 4-Methyl-2-oxopentanoate. (2R,3S)-3-Isopropylmalate + NAD+ <=> (2S)-2-Isopropyl-3-oxosuccinate + NADH + H+ (R04426, EC 1.1.1.85). Catalysed by 3-isopropylmalate dehydrogenase: leuB (RCFBP_11397). Then: 4-Methyl-2-oxopentanoate + CO2 <=> (2S)-2-Isopropyl-3-oxosuccinate (R01652). Non-enzymatic.

## Isoleucine biosynthesis, pyruvate => 2-oxobutanoate (module M00535, partly present)
Step 1: Pyruvate => (R)-2-Methylmalate. Reaction R07399. No gene is listed for this step.
Step 2: (R)-2-Methylmalate => 2-Methylmaleate. (R)-2-Methylmalate <=> 2-Methylmaleate + H2O (R03896, EC 4.2.1.35). Catalysed by 3-isopropylmalate/(R)-2-methylmalate dehydratase large subunit: leuC; 3-isopropylmalate/(R)-2-methylmalate dehydratase small subunit: leuD.
Step 3: 2-Methylmaleate => D-erythro-3-Methylmalate. 2-Methylmaleate + H2O <=> D-erythro-3-Methylmalate (R03898, EC 4.2.1.35). Catalysed by 3-isopropylmalate/(R)-2-methylmalate dehydratase large subunit: leuC; 3-isopropylmalate/(R)-2-methylmalate dehydratase small subunit: leuD.
Step 4: D-erythro-3-Methylmalate => 2-Oxobutanoate. 2-Oxobutanoate + CO2 + NADH + H+ <=> D-erythro-3-Methylmalate + NAD+ (R00994, EC 1.1.1.85). Catalysed by 3-isopropylmalate dehydrogenase: leuB.

## Further reactions
- L-Threonine => 2-Oxobutanoate. L-Threonine <=> 2-Oxobutanoate + Ammonia (R00996, EC 4.3.1.19). Catalysed by threonine dehydratase: RCFBP_20520, ilvA (RCFBP_21034).
- 3-Methyl-2-oxobutanoic acid <=> L-Valine. L-Valine + Pyruvate <=> 3-Methyl-2-oxobutanoic acid + L-Alanine (R01215, EC 2.6.1.66). Catalysed by alanine-synthesizing transaminase: RCFBP_20100.
- L-Leucine <=> 4-Methyl-2-oxopentanoate. L-Leucine + 2-Oxoglutarate <=> 4-Methyl-2-oxopentanoate + L-Glutamate (R01090, EC 2.6.1.42). Catalysed by branched-chain amino acid aminotransferase: ilvE.

## Modules complete in this genome
- Valine/isoleucine biosynthesis, pyruvate => valine / 2-oxobutanoate => isoleucine (M00019)
- Isoleucine biosynthesis, threonine => 2-oxobutanoate => isoleucine (M00570)
- Leucine biosynthesis, 2-oxoisovalerate => 2-oxoisocaproate (M00432)
